Cardiolipin Biosynthesis CL(15:0/19:0/22:0/24:0) (SMP0300090)

Organism: Mus musculus
Category: Metabolite Pathway / Metabolic

Description:
Cardiolipin (CL) is an important component of the inner mitochondrial membrane where it constitutes about 20% of the total lipid composition. It is essential for the optimal function of numerous enzymes that are involved in mitochondrial energy metabolism (Wikipedia). Cardiolipin biosynthesis occurs mainly in the mitochondria, but there also exists an alternative synthesis route for CDP-diacylglycerol that takes place in the endoplasmic reticulum. This second route may supplement this pathway. All membrane-localized enzymes are coloured dark green in the image. First, dihydroxyacetone phosphate (or glycerone phosphate) from glycolysis is used by the cytosolic enzyme glycerol-3-phosphate dehydrogenase [NAD(+)] to synthesize sn-glycerol 3-phosphate. Second, the mitochondrial outer membrane enzyme glycerol-3-phosphate acyltransferase esterifies an acyl-group to the sn-1 position of sn-glycerol 3-phosphate to form 1-acyl-sn-glycerol 3-phosphate (lysophosphatidic acid or LPA). Third, the enzyme 1-acyl-sn-glycerol-3-phosphate acyltransferase converts LPA into phosphatidic acid (PA or 1,2-diacyl-sn-glycerol 3-phosphate) by esterifying an acyl-group to the sn-2 position of the glycerol backbone. PA is then transferred to the inner mitochondrial membrane to continue cardiolipin synthesis. Fourth, magnesium-dependent phosphatidate cytidylyltransferase catalyzes the conversion of PA into CDP-diacylglycerol. Fifth, CDP-diacylglycerol--glycerol-3-phosphate 3-phosphatidyltransferase synthesizes phosphatidylglycerophosphate (PGP). Sixth, phosphatidylglycerophosphatase and protein-tyrosine phosphatase dephosphorylates PGP to form phosphatidylglycerol (PG). Last, cardiolipin synthase catalyzes the synthesis of cardiolipin by transferring a phosphatidyl group from a second CDP-diacylglycerol to PG. It requires a divalent metal cation cofactor.

Reactions among these elements:
1. Dihydroxyacetone phosphate + NADH => Glycerol 3-phosphate + NAD; catalyst: Glycerol-3-phosphate dehydrogenase [NAD(+)], cytoplasmic (Gpd1)
2. CDP-DG(15:0/15:0) + Glycerol 3-phosphate => PGP(15:0/15:0) + Cytidine monophosphate; catalyst: CDP-diacylglycerol--glycerol-3-phosphate 3-phosphatidyltransferase, mitochondrial

Proteins:
Glycerol-3-phosphate dehydrogenase [NAD(+)], cytoplasmic (Gpd1, P13707); Glycerol-3-phosphate dehydrogenase [NAD(+)], cytoplasmic (Gpd1, Q5DTS5); 1-Acyl-sn-glycerol-3-phosphate acyltransferase epsilon (Agpat5, Q9D1E8); 1-acyl-sn-glycerol-3-phosphate acyltransferase epsilon (Agpat5, Q8CGN6); Phosphatidate cytidylyltransferase 2 (Cds2, Q99L43); Phosphatidate cytidylyltransferase 2 (Cds2, Q6NSU1); CDP-diacylglycerol--glycerol-3-phosphate 3-phosphatidyltransferase, mitochondrial (Pgs1, Q8BHF7); CDP-diacylglycerol--glycerol-3-phosphate 3-phosphatidyltransferase, mitochondrial (Pgs1, Q8R4R7); Phosphatidylglycerophosphatase and protein-tyrosine phosphatase 1 (Ptpmt1, Q66GT5); Phosphatidylglycerophosphatase and protein-tyrosine phosphatase 1 (Ptpmt1, Q9D622); Glycerol-3-phosphate acyltransferase; Cardiolipin synthase

Genes in the diagram:
Gpam, Crls1

Metabolites:
CDP-DG(15:0/15:0); Coenzyme A; Cytidine monophosphate; Cytidine triphosphate; Dihydroxyacetone phosphate; Glycerol 3-phosphate; Hydrogen Ion; LysoPA(15:0/0:0); NAD; NADH; Oleoyl-CoA; PA(15:0/15:0); PG(16:0/16:0); PGP(15:0/15:0); Phosphate; Pyrophosphate; Tetradecanoyl-CoA ; Water

References:
PMID 3027100, PMID 3755721, PMID 3015943, PMID 1721057, PMID 16682971, PMID 16141072